KBase model GCF_001402875.1: Glycolysis / Gluconeogenesis
Organism: Blastochloris viridis
20 reactions and 26 genes.
The model file names no subsystems; reactions are grouped by the subsystem or pathway that their identifiers have in BiGG, VMH, KEGG or MetaCyc, so a group may be only a fragment of its pathway.

- ATP + Pyruvate ⇌ ADP + Phosphoenolpyruvate + H+ in the cytosol. ATP:pyruvate 2-O-phosphotransferase (EC 2.7.1.40), encoded by BVIR_RS14670.
- 2-Phospho-D-glycerate ⇌ H2O + Phosphoenolpyruvate in the cytosol. 2-phospho-D-glycerate hydro-lyase (phosphoenolpyruvate-forming) (EC 4.2.1.11), encoded by BVIR_RS09370.
- Oxaloacetate + GTP → CO2 + GDP + Phosphoenolpyruvate in the cytosol. GTP:oxaloacetate carboxy-lyase (adding GTP;phosphoenolpyruvate-forming) (EC 4.1.1.32), encoded by BVIR_RS14910.
- ADPglucose + glycogen(n-1) ⇌ ADP + Glycogen in the cytosol. glycogen synthase (ADPGlc) (EC 2.4.1.21), encoded by BVIR_RS00530.
- ATP + beta-D-Glucose ⇌ ADP + H+ + beta-D-Glucose 6-phosphate in the cytosol. ATP:beta-D-glucose 6-phosphotransferase (EC 2.7.1.1, 2.7.1.2), encoded by BVIR_RS13950.
- beta-D-Glucose 6-phosphate ⇌ D-fructose-6-phosphate in the cytosol. beta-D-Glucose 6-phosphate ketol-isomerase (EC 5.3.1.9), encoded by BVIR_RS13590.
- D-glucose-6-phosphate ⇌ beta-D-Glucose 6-phosphate in the cytosol. alpha-D-Glucose 6-phosphate ketol-isomerase (EC 5.1.3.15, 5.3.1.9), encoded by BVIR_RS13590.
- 2-Phospho-D-glycerate ⇌ 3-Phosphoglycerate in the cytosol. 2-Phospho-D-glycerate 2,3-phosphomutase (EC 5.4.2.1, 5.4.2.11, 5.4.2.12), encoded by BVIR_RS14255.
- ATP + 3-Phosphoglycerate ⇌ ADP + 1,3-Bisphospho-D-glycerate in the cytosol. ATP:3-phospho-D-glycerate 1-phosphotransferase (EC 2.7.2.3), encoded by BVIR_RS01165.
- NAD + Phosphate + Glyceraldehyde3-phosphate ⇌ NADH + H+ + 1,3-Bisphospho-D-glycerate in the cytosol. D-Glyceraldehyde-3-phosphate:NAD+ oxidoreductase(phosphorylating) (EC 1.2.1.12, 1.2.1.59), encoded by BVIR_RS01170.
- H2O + 1,3-Bisphospho-D-glycerate → Phosphate + H+ + 3-Phosphoglycerate in the cytosol. 3-Phospho-D-glyceroyl phosphate phosphohydrolase (EC 3.6.1.7), encoded by BVIR_RS06885.
- NADPH + H+ + 1,3-Bisphospho-D-glycerate → NADP + Phosphate + Glyceraldehyde3-phosphate in the cytosol. D-Glyceraldehyde-3-phosphate:NADP+ oxidoreductase(phosphorylating) (EC 1.2.1.13, 1.2.1.59), encoded by BVIR_RS01170.
- Glyceraldehyde3-phosphate ⇌ Glycerone-phosphate in the cytosol. D-glyceraldehyde-3-phosphate aldose-ketose-isomerase (EC 5.3.1.1), encoded by BVIR_RS07810.
- NAD + Ethanol ⇌ NADH + H+ + Acetaldehyde in the cytosol. Ethanol:NAD+ oxidoreductase (EC 1.1.1.1, 1.1.1.71), encoded by BVIR_RS05125 and BVIR_RS11310 and BVIR_RS05515 and BVIR_RS08620.
- H2O + NAD + Acetaldehyde → NADH + Acetate + 2 H+ in the cytosol. Acetaldehyde:NAD+ oxidoreductase (EC 1.2.1.3, 1.2.1.5), encoded by BVIR_RS05510 and BVIR_RS09555.
- ATP + CoA + Acetate ⇌ PPi + AMP + Acetyl-CoA + H+ in the cytosol. Acetate:CoA ligase (AMP-forming) (EC 6.2.1.1), encoded by BVIR_RS00690 and BVIR_RS00425 and BVIR_RS01240.
- Acetyl-CoA + Dihydrolipoamide ⇌ CoA + S-Acetyldihydrolipoamide in the cytosol. acetyl-CoA:enzyme N6-(dihydrolipoyl)lysine S-acetyltransferase (EC 2.3.1.12), encoded by BVIR_RS09350.
- Lipoamide + 2-Hydroxyethyl-ThPP ⇌ TPP + S-Acetyldihydrolipoamide in the cytosol. 2-(alpha-Hydroxyethyl)thiamine diphosphate:lipoamide (EC 1.2.4.1), encoded by BVIR_RS09355 and BVIR_RS09360.
- Pyruvate + TPP + H+ → CO2 + 2-Hydroxyethyl-ThPP in the cytosol. pyruvate:thiamin diphosphate acetaldehydetransferase (decarboxylating) (EC 1.2.4.1, 2.2.1.6, 4.1.1.1), encoded by (BVIR_RS14650 and BVIR_RS14645) or (BVIR_RS09355 and BVIR_RS09360).
- Glucose-1-phosphate ⇌ D-glucose-6-phosphate in the cytosol. alpha-D-Glucose 1-phosphate 1,6-phosphomutase (EC 5.4.2.2, 5.4.2.5), encoded by BVIR_RS13405.